One subsystem of Path2Models BMID000000141298, a genome-scale metabolic model of Prochlorococcus marinus (strain MIT 9215): 1 reaction and 1 gene.
The model assigns no subsystems; reactions are grouped by the KEGG pathway of their KEGG reaction, so a group may be only a fragment of its pathway. Arrows are two-way because the pipeline did not curate directions.

1. (1S,2R)-1-C-(indol-3-yl)glycerol 3-phosphate D-glyceraldehyde-3-phosphate-lyase, EC 4.1.2.8, 4.2.1.20
   indole + D-glyceraldehyde 3-phosphate <-> (1S,2R)-1-C-(indol-3-yl)glycerol 3-phosphate(2-)  (intracellular)
   Genes: P9215_06541

Subsystem: Benzoxazinoid biosynthesis